Purine metabolism in an organism or community that the file does not name
Subsystem of iHeri (maureencarey/paradigm), a genome-scale metabolic model of an organism or community that the file does not name. It holds 4 reactions and 5 genes.
The model file names no subsystems; reactions are grouped by the subsystem or pathway that their identifiers have in BiGG, VMH, KEGG or MetaCyc, so a group may be only a fragment of its pathway.

1. Nucleoside diphosphate kinase  ATPIDP (NDPK9), EC 2.7.4.6
   ATP + IDP => ADP + ITP  (cytoplasm)

2. Guanylate cyclase (GUAC), EC 4.6.1.1, 4.6.1.2
   GTP => 3',5'-Cyclic GMP + H+ + Diphosphate  (cytoplasm)
   Genes: HERIO_38 or HERIO_1170 or HERIO_1471 or HERIO_2047 or HERIO_2493

3. ATP:dGDP phosphotransferase, mitochondria (ATDGDmc), EC 2.7.4.6
   ATP + DGDP + H+ => ADP + DGTP  (cytoplasm)

4. ATP:GDP phosphotransferase, mitochondria (ATGDmc), EC 2.7.4.6
   ATP + GDP + H+ => ADP + GTP  (cytoplasm)